Gut microbiome atlas model msp_1019: beta-Alanine metabolism
Organism: Oxalobacter formigenes 1 (metagenomic species pangenome msp_1019)
3 reactions.
The model file names no subsystems; reactions are grouped by the subsystem or pathway that their identifiers have in BiGG, VMH, KEGG or MetaCyc, so a group may be only a fragment of its pathway.

reaction | equation | compartment | EC | gene rule | PMID
L-Aspartate 1-carboxy-lyase | L-Aspartate + H+ -> CO2 + beta-Alanine | cytosol | 4.1.1.11, 4.1.1.15 | - | -
beta-Aminopropion aldehyde:NAD+ oxidoreductase | H2O + NAD + 3-Aminopropanal -> NADH + 2 H+ + beta-Alanine | cytosol | 1.2.1.3 | - | -
3-Hydroxypropionyl-CoA hydro-lyase | 3-Hydroxypropanoyl-CoA <-> H2O + Acrylyl-CoA | cytosol | 4.2.1.17 | - | -